One subsystem of Roseibacterium-elongatum (paromita98/RECONSTRUCTION-OF-GENOME-SCALE-METABOLIC-MODEL), a genome-scale metabolic model of Roseicyclus elongatus: 4 reactions.

1. rxn04646, EC 1.14.12.26
   H+ + O2 + NADH + Trichlorobenzene A -> NAD + 3,4,6-Trichloro-cis-1,2-dihydroxycyclohexa-3,5-diene  (cytosol)

2. rxn04671, EC 1.14.12.26
   H+ + O2 + NADH + Chlorobenzene -> NAD + 3-Chloro-cis-1,2-dihydroxycyclohexa-3,5-diene  (cytosol)

3. RXN-9853, EC 1.14.12.26
   H+ + O2 + NADH + 1,3-Dichlorobenzene -> NAD + (1R,2S)-3,5-dichlorocyclohexa-3,5-diene-1,2-diol  (cytosol)

4. RXN-9878, EC 1.14.12.26
   H+ + O2 + NADH + o-Dichlorobenzene -> NAD + (1R,2S)-3,4-dichlorocyclohexa-3,5-diene-1,2-diol  (cytosol)

Subsystem: 1,2-dichlorobenzene degradation